# Metabolic pathways - Peribacillus sedimenti (part 3 of 4)
KEGG pathway pesi01100
Organism: Peribacillus sedimenti (Prokaryotes > Bacteria > Bacilli > Peribacillus)
Projected from a reference pathway through KEGG orthologs, so not all of it need apply to this organism.
Only part of this genome's gene assignments is listed here.

Isoleucine biosynthesis, pyruvate => 2-oxobutanoate (module M00535, partly present):
(4) D-erythro-3-Methylmalate <=> 2-Oxobutanoate. 2-Oxobutanoate + CO2 + NADH + H+ <=> D-erythro-3-Methylmalate + NAD+ (R00994, EC 1.1.1.85). Catalysed by 3-isopropylmalate dehydrogenase: V1500_06330.

Lipoic acid biosynthesis, plants and bacteria, octanoyl-ACP => dihydrolipoyl-E2/H (module M00881, partly present):
(1) Octanoyl-[acp] <=> [Lipoyl-carrier protein E2]-N6-octanoyl-L-lysine. Reaction R12427.
(2) [Lipoyl-carrier protein E2]-N6-octanoyl-L-lysine <=> Enzyme N6-(dihydrolipoyl)lysine. [Lipoyl-carrier protein E2]-N6-octanoyl-L-lysine + [Fe-S] cluster scaffold protein carrying a [4Fe-4S]2+ cluster + 2 S-Adenosyl-L-methionine + 2 Reduced [2Fe-2S] ferredoxin + 8 H+ <=> Enzyme N6-(dihydrolipoyl)lysine + [Fe-S] cluster scaffold protein + 2 Hydrogen sulfide + 4 Fe2+ + 2 L-Methionine + 2 5'-Deoxyadenosine + 2 Oxidized [2Fe-2S] ferredoxin (R12423, EC 2.8.1.8). Catalysed by lipoyl synthase: lipA (V1500_21690).
(3) From the substrate of step 1: Octanoyl-[acp] <=> [Glycine cleavage system H]-N6-octanoyl-L-lysine. Reaction R12428.
(4) [Glycine cleavage system H]-N6-octanoyl-L-lysine <=> Dihydrolipoylprotein. [Glycine cleavage system H]-N6-octanoyl-L-lysine + [Fe-S] cluster scaffold protein carrying a [4Fe-4S]2+ cluster + 2 S-Adenosyl-L-methionine + 2 Reduced [2Fe-2S] ferredoxin + 8 H+ <=> Dihydrolipoylprotein + [Fe-S] cluster scaffold protein + 2 Hydrogen sulfide + 4 Fe2+ + 2 L-Methionine + 2 5'-Deoxyadenosine + 2 Oxidized [2Fe-2S] ferredoxin (R12424, EC 2.8.1.8). Catalysed by lipoyl synthase: lipA.

Further reactions:
- 3-Oxopalmitoyl-CoA <=> Tetradecanoyl-CoA + Acetyl-CoA. Tetradecanoyl-CoA + Acetyl-CoA <=> CoA + 3-Oxopalmitoyl-CoA (R03991, EC 2.3.1.16). Catalysed by acetyl-CoA acyltransferase: V1500_04375.
- 3-Oxotetradecanoyl-CoA <=> Lauroyl-CoA + Acetyl-CoA. Lauroyl-CoA + Acetyl-CoA <=> CoA + 3-Oxotetradecanoyl-CoA (R03858, EC 2.3.1.16). Catalysed by acetyl-CoA acyltransferase: V1500_04375.
- 3-Oxododecanoyl-CoA <=> Decanoyl-CoA + Acetyl-CoA. Decanoyl-CoA + Acetyl-CoA <=> CoA + 3-Oxododecanoyl-CoA (R04742, EC 2.3.1.16). Catalysed by acetyl-CoA acyltransferase: V1500_04375.
- 3-Oxodecanoyl-CoA <=> Octanoyl-CoA + Acetyl-CoA. Octanoyl-CoA + Acetyl-CoA <=> CoA + 3-Oxodecanoyl-CoA (R03778, EC 2.3.1.16). Catalysed by acetyl-CoA acyltransferase: V1500_04375.
- 3-Oxooctanoyl-CoA <=> Hexanoyl-CoA + Acetyl-CoA. Hexanoyl-CoA + Acetyl-CoA <=> CoA + 3-Oxooctanoyl-CoA (R04747, EC 2.3.1.16). Catalysed by acetyl-CoA acyltransferase: V1500_04375.
- 3-Oxohexanoyl-CoA <=> Butanoyl-CoA + Acetyl-CoA. Acetyl-CoA + Butanoyl-CoA <=> CoA + 3-Oxohexanoyl-CoA (R01177, EC 2.3.1.16). Catalysed by acetyl-CoA acyltransferase: V1500_04375.
- Acetoacetyl-CoA <=> Acetyl-CoA. 2 Acetyl-CoA <=> CoA + Acetoacetyl-CoA (R00238, EC 2.3.1.16). Catalysed by acetyl-CoA acyltransferase: V1500_04375.
- Acetyl-CoA <=> Malonyl-CoA. ATP + Acetyl-CoA + HCO3- <=> ADP + Orthophosphate + Malonyl-CoA (R00742, EC 6.4.1.2). Catalysed by acetyl-CoA carboxylase carboxyl transferase subunit beta: accD (V1500_20375); acetyl-CoA carboxylase biotin carboxyl carrier protein: accB (V1500_18745).
- Propenoyl-CoA <=> Propanoyl-CoA. Propanoyl-CoA + NADP+ <=> Propenoyl-CoA + NADPH + H+ (R00919, EC 1.3.1.-). Catalysed by acrylyl-CoA reductase (NADPH): V1500_08105.
- Catechol <=> 2-Hydroxymuconate semialdehyde. Catechol + Oxygen <=> 2-Hydroxymuconate semialdehyde (R00816, EC 1.13.11.2). Catalysed by catechol 2,3-dioxygenase: V1500_05150.
- 2-Hydroxymuconate <=> gamma-Oxalocrotonate (R03966, EC 5.3.2.6). Catalysed by 4-oxalocrotonate tautomerase: V1500_01055, V1500_24010.
- 4-Hydroxy-2-oxopentanoate <=> Pyruvate + Acetaldehyde. Acetaldehyde + Pyruvate <=> 4-Hydroxy-2-oxopentanoate (R00750, EC 4.1.3.39). Catalysed by 4-hydroxy 2-oxovalerate aldolase: V1500_11810.
- 4-Methylcatechol <=> 2-Hydroxy-5-methyl-cis,cis-muconic semialdehyde. 4-Methylcatechol + Oxygen <=> 2-Hydroxy-5-methyl-cis,cis-muconic semialdehyde (R05295, EC 1.13.11.2). Catalysed by catechol 2,3-dioxygenase: V1500_05150.
- 2-Hydroxy-5-methyl-cis,cis-muconate <=> 2-Oxo-5-methyl-cis-muconate (R05389, EC 5.3.2.6). Catalysed by 4-oxalocrotonate tautomerase: V1500_01055, V1500_24010.
- 3-Oxo-OPC8-CoA <=> OPC6-CoA. OPC6-CoA + Acetyl-CoA <=> CoA + 3-Oxo-OPC8-CoA (R07891, EC 2.3.1.16). Catalysed by acetyl-CoA acyltransferase: V1500_04375.
- 3-Oxo-OPC6-CoA <=> OPC4-CoA. OPC4-CoA + Acetyl-CoA <=> CoA + 3-Oxo-OPC6-CoA (R07895, EC 2.3.1.16). Catalysed by acetyl-CoA acyltransferase: V1500_04375.
- 3-Oxo-OPC4-CoA <=> (+)-7-Isojasmonic acid CoA. (+)-7-Isojasmonic acid CoA + Acetyl-CoA <=> CoA + 3-Oxo-OPC4-CoA (R07899, EC 2.3.1.16). Catalysed by acetyl-CoA acyltransferase: V1500_04375.
- Pyruvate <=> Oxaloacetate. ATP + Pyruvate + HCO3- <=> ADP + Orthophosphate + Oxaloacetate (R00344, EC 6.4.1.1). Catalysed by pyruvate carboxylase: pyc (V1500_09380).
- 2-Oxoglutarate <=> L-Glutamate. L-Glutamate + NADP+ + H2O <=> 2-Oxoglutarate + Ammonia + NADPH + H+ (R00248, EC 1.4.1.13). Catalysed by glutamate synthase (NADPH) large chain: gltB (V1500_15630); glutamate synthase (NADPH) small chain: gltD (V1500_15625).
- 7,8-Dihydroneopterin <=> 6-(Hydroxymethyl)-7,8-dihydropterin. 7,8-Dihydroneopterin <=> Glycolaldehyde + 6-(Hydroxymethyl)-7,8-dihydropterin (R03504, EC 4.1.2.25). Catalysed by 7,8-dihydroneopterin aldolase/epimerase/oxygenase: folB (V1500_00440).
- 6-(Hydroxymethyl)-7,8-dihydropterin <=> 6-Hydroxymethyl-7,8-dihydropterin diphosphate. ATP + 6-(Hydroxymethyl)-7,8-dihydropterin <=> AMP + 6-Hydroxymethyl-7,8-dihydropterin diphosphate (R03503, EC 2.7.6.3). Catalysed by 2-amino-4-hydroxy-6-hydroxymethyldihydropteridine diphosphokinase: folK (V1500_00445).
- 6-(Hydroxymethyl)-7,8-dihydropterin <=> Dihydropteroate. 6-(Hydroxymethyl)-7,8-dihydropterin + 4-Aminobenzoate <=> Dihydropteroate + H2O (R03066, EC 2.5.1.15). Catalysed by dihydropteroate synthase: folP (V1500_00435).
- 6-Hydroxymethyl-7,8-dihydropterin diphosphate <=> Dihydropteroate. 6-Hydroxymethyl-7,8-dihydropterin diphosphate + 4-Aminobenzoate <=> Diphosphate + Dihydropteroate (R03067, EC 2.5.1.15). Catalysed by dihydropteroate synthase: folP.
- L-Methionine <=> S-Adenosyl-L-methionine. Orthophosphate + Diphosphate + S-Adenosyl-L-methionine <=> ATP + L-Methionine + H2O (R00177, EC 2.5.1.6). Catalysed by S-adenosylmethionine synthetase: metK (V1500_20815).
- Uroporphyrinogen III <=> Precorrin 2. 2 S-Adenosyl-L-methionine + Uroporphyrinogen III <=> 2 S-Adenosyl-L-homocysteine + Precorrin 2 (R03194, EC 2.1.1.107). Catalysed by uroporphyrin-III C-methyltransferase: cobA (V1500_13450).
- 5-Aminopentanoate <=> 5-Oxopentanoate. 5-Aminopentanoate + 2-Oxoglutarate <=> 5-Oxopentanoate + L-Glutamate (R02274, EC 2.6.1.48). Catalysed by 4-aminobutyrate aminotransferase / (S)-3-amino-2-methylpropionate transaminase / 5-aminovalerate transaminase: gabT (V1500_15780), gabT (V1500_17475).
- Isochorismate <=> 2-Succinyl-5-enolpyruvyl-6-hydroxy-3-cyclohexene-1-carboxylate. Isochorismate + 2-Oxoglutarate <=> 2-Succinyl-5-enolpyruvyl-6-hydroxy-3-cyclohexene-1-carboxylate + CO2 (R08165, EC 2.2.1.9). Catalysed by 2-succinyl-5-enolpyruvyl-6-hydroxy-3-cyclohexene-1-carboxylate synthase: menD (V1500_20920).
- (1R,6R)-6-Hydroxy-2-succinylcyclohexa-2,4-diene-1-carboxylate <=> 2-Succinylbenzoate. 2-Succinylbenzoate + H2O <=> (1R,6R)-6-Hydroxy-2-succinylcyclohexa-2,4-diene-1-carboxylate (R04031, EC 4.2.1.113). Catalysed by o-succinylbenzoate synthase: menC (V1500_03255), menC (V1500_20900).
- 2-Succinylbenzoate <=> 2-Succinylbenzoyl-CoA. ATP + 2-Succinylbenzoate + CoA <=> AMP + Diphosphate + 2-Succinylbenzoyl-CoA (R04030, EC 6.2.1.26). Catalysed by o-succinylbenzoate---CoA ligase: V1500_20905.
- 2-Succinylbenzoyl-CoA <=> 1,4-Dihydroxy-2-naphthoyl-CoA. 2-Succinylbenzoyl-CoA <=> 1,4-Dihydroxy-2-naphthoyl-CoA + H2O (R07263, EC 4.1.3.36). Catalysed by naphthoate synthase: menB (V1500_20910).
- Glycine <=> Ammonia. Glycine + Tetrahydrofolate + NAD+ <=> 5,10-Methylenetetrahydrofolate + Ammonia + CO2 + NADH + H+ (R01221, EC 1.4.1.27). Catalysed by glycine cleavage system P protein (glycine dehydrogenase) subunit 1: gcvPA (V1500_18860); glycine cleavage system T protein (aminomethyltransferase): gcvT (V1500_18865); glycine cleavage system H protein: gcvH (V1500_21795).
- Malonyl-[acp] methyl ester <=> 3-Ketoglutaryl-[acp] methyl ester. Malonyl-[acp] methyl ester + Malonyl-[acyl-carrier protein] <=> 3-Ketoglutaryl-[acp] methyl ester + CO2 + Acyl-carrier protein (R10115, EC 2.3.1.179). Catalysed by 3-oxoacyl-[acyl-carrier-protein] synthase II: fabF.
- Enoylglutaryl-[acp] methyl ester <=> Glutaryl-[acp] methyl ester. Enoylglutaryl-[acp] methyl ester + NADPH + H+ <=> Glutaryl-[acp] methyl ester + NADP+ (R10118, EC 1.3.1.10). Catalysed by enoyl-[acyl-carrier protein] reductase I: fabI.
- Glutaryl-[acp] methyl ester <=> 3-Ketopimeloyl-[acp] methyl ester. Glutaryl-[acp] methyl ester + Malonyl-[acyl-carrier protein] <=> 3-Ketopimeloyl-[acp] methyl ester + CO2 + Acyl-carrier protein (R10119, EC 2.3.1.179). Catalysed by 3-oxoacyl-[acyl-carrier-protein] synthase II: fabF.
- Enoylpimeloyl-[acp] methyl ester <=> Pimeloyl-[acyl-carrier protein] methyl ester. Enoylpimeloyl-[acp] methyl ester + NADPH + H+ <=> Pimeloyl-[acyl-carrier protein] methyl ester + NADP+ (R10122, EC 1.3.1.10). Catalysed by enoyl-[acyl-carrier protein] reductase I: fabI.
- Uridine <=> alpha-D-Ribose 1-phosphate. Uridine + Orthophosphate <=> Uracil + alpha-D-Ribose 1-phosphate (R01876, EC 2.4.2.2). Catalysed by pyrimidine-nucleoside phosphorylase: V1500_18430.
- Guanosine <=> alpha-D-Ribose 1-phosphate. Guanosine + Orthophosphate <=> Guanine + alpha-D-Ribose 1-phosphate (R02147, EC 2.4.2.1). Catalysed by purine-nucleoside phosphorylase: deoD (V1500_17415).
- D-Ribulose 1-phosphate <=> Glycerone phosphate. D-Ribulose 1-phosphate <=> Glycerone phosphate + Glycolaldehyde (R12696, EC 4.1.2.17). Catalysed by L-fuculose-phosphate aldolase: V1500_06320.
- Sulfur-carrier protein <=> Adenylyl-[sulfur-carrier protein]. Sulfur-carrier protein + ATP <=> Adenylyl-[sulfur-carrier protein] + Diphosphate (R07459, EC 2.7.7.73). Catalysed by sulfur carrier protein ThiS adenylyltransferase: V1500_24070.
- Adenylyl-[sulfur-carrier protein] <=> Thiocarboxy-[sulfur-carrier protein]. [Enzyme]-S-sulfanylcysteine + Adenylyl-[sulfur-carrier protein] + Reduced acceptor <=> AMP + Thiocarboxy-[sulfur-carrier protein] + [Enzyme]-cysteine + Acceptor (R07461, EC 2.8.1.4). Catalysed by tRNA uracil 4-sulfurtransferase: thiI (V1500_20540).
- Aminoimidazole ribotide <=> 4-Amino-2-methyl-5-(phosphooxymethyl)pyrimidine. Aminoimidazole ribotide + S-Adenosyl-L-methionine <=> 4-Amino-2-methyl-5-(phosphooxymethyl)pyrimidine + 5'-Deoxyadenosine + L-Methionine + Formate + CO (R03472, EC 4.1.99.17). Catalysed by phosphomethylpyrimidine synthase: thiC (V1500_15710).
- 4-Amino-5-hydroxymethyl-2-methylpyrimidine diphosphate + 2-(2-Carboxy-4-methylthiazol-5-yl)ethyl phosphate <=> Thiamin monophosphate. 4-Amino-5-hydroxymethyl-2-methylpyrimidine diphosphate + 2-(2-Carboxy-4-methylthiazol-5-yl)ethyl phosphate <=> Thiamin monophosphate + Diphosphate + CO2 (R10712, EC 2.5.1.3). Catalysed by thiamine-phosphate pyrophosphorylase: thiE.
- Phenylacetic acid <=> Phenylacetyl-CoA. ATP + Phenylacetic acid + CoA <=> AMP + Diphosphate + Phenylacetyl-CoA (R02539, EC 6.2.1.30). Catalysed by phenylacetate-CoA ligase: V1500_12665.
- Phenylacetyl-CoA <=> 2-(1,2-Epoxy-1,2-dihydrophenyl)acetyl-CoA. Phenylacetyl-CoA + Oxygen + NADPH + H+ <=> 2-(1,2-Epoxy-1,2-dihydrophenyl)acetyl-CoA + H2O + NADP+ (R09838, EC 1.14.13.149). Catalysed by ring-1,2-phenylacetyl-CoA epoxidase subunit PaaA: paaA (V1500_12660); ring-1,2-phenylacetyl-CoA epoxidase subunit PaaB: paaB (V1500_12655); ring-1,2-phenylacetyl-CoA epoxidase subunit PaaC: paaC (V1500_12650); ring-1,2-phenylacetyl-CoA epoxidase subunit PaaD: paaD (V1500_12645).
- 3-Oxoadipyl-CoA <=> Succinyl-CoA. Succinyl-CoA + Acetyl-CoA <=> CoA + 3-Oxoadipyl-CoA (R00829, EC 2.3.1.16). Catalysed by acetyl-CoA acyltransferase: V1500_04375.
- L-Tryptophan <=> L-Formylkynurenine. L-Tryptophan + Oxygen <=> L-Formylkynurenine (R00678, EC 1.13.11.11). Catalysed by tryptophan 2,3-dioxygenase: kynA (V1500_08040).
- L-Formylkynurenine <=> L-Kynurenine. L-Formylkynurenine + H2O <=> Formate + L-Kynurenine (R01959, EC 3.5.1.9). Catalysed by arylformamidase: kynB (V1500_08045).
- 3-Hydroxy-L-kynurenine <=> 3-Hydroxyanthranilate. 3-Hydroxy-L-kynurenine + H2O <=> 3-Hydroxyanthranilate + L-Alanine (R02668, EC 3.7.1.3). Catalysed by kynureninase: kynU (V1500_08035).
- Deamino-NAD+ <=> NAD+. ATP + Deamino-NAD+ + Ammonia <=> AMP + Diphosphate + NAD+ (R00189, EC 6.3.1.5). Catalysed by NAD+ synthase: nadE (V1500_11555).
- Oxaloacetate <=> L-Aspartate. L-Aspartate + 2-Oxoglutarate <=> Oxaloacetate + L-Glutamate (R00355, EC 2.6.1.1). Catalysed by aspartate aminotransferase: V1500_17915.
- N-Acetyl-L-citrulline <=> L-Citrulline. N-Acetyl-L-citrulline + H2O <=> Acetate + L-Citrulline (R09107, EC 3.5.1.16). Catalysed by acetylornithine deacetylase: V1500_17480.
- Indoleglycerol phosphate <=> Indole. Indoleglycerol phosphate <=> Indole + D-Glyceraldehyde 3-phosphate (R02340, EC 4.2.1.20). Catalysed by tryptophan synthase alpha chain: trpA.
- Pantetheine 4'-phosphate <=> Dephospho-CoA. ATP + Pantetheine 4'-phosphate <=> Diphosphate + Dephospho-CoA (R03035, EC 2.7.7.3). Catalysed by pantetheine-phosphate adenylyltransferase: coaD (V1500_09480).
- Acetyl phosphate <=> Acetyl-CoA. Acetyl-CoA + Orthophosphate <=> CoA + Acetyl phosphate (R00230, EC 2.3.1.8). Catalysed by phosphate acetyltransferase: pta (V1500_24035).
- 2-Oxo-3-hydroxy-4-phosphobutanoate <=> O-Phospho-4-hydroxy-L-threonine. O-Phospho-4-hydroxy-L-threonine + 2-Oxoglutarate <=> 2-Oxo-3-hydroxy-4-phosphobutanoate + L-Glutamate (R05085, EC 2.6.1.52). Catalysed by phosphoserine aminotransferase: serC (V1500_05375).
- Inosine <=> Hypoxanthine. Inosine + Orthophosphate <=> Hypoxanthine + alpha-D-Ribose 1-phosphate (R01863, EC 2.4.2.1). Catalysed by purine-nucleoside phosphorylase: deoD.
- Hypoxanthine <=> Xanthine. Hypoxanthine + NAD+ + H2O <=> Xanthine + NADH + H+ (R01768, EC 1.17.1.4). Catalysed by xanthine dehydrogenase molybdenum-binding subunit: pucD, V1500_13700.
- Thiamin monophosphate <=> Thiamine. Thiamin monophosphate + H2O <=> Thiamine + Orthophosphate (R02135, EC 3.1.3.100). Catalysed by ribosome biogenesis GTPase / thiamine phosphate phosphatase: rsgA (V1500_09815), rsgA (V1500_16625).
- Thiamine <=> Thiamin diphosphate. ATP + Thiamine <=> AMP + Thiamin diphosphate (R00619, EC 2.7.6.2). Catalysed by thiamine pyrophosphokinase: V1500_09825.
- UDP-N-acetyl-alpha-D-glucosamine <=> UDP-2-acetamido-4-dehydro-2,6-dideoxyglucose. UDP-N-acetyl-alpha-D-glucosamine <=> UDP-2-acetamido-4-dehydro-2,6-dideoxyglucose + H2O (R10266, EC 4.2.1.135). Catalysed by UDP-N-acetylglucosamine 4,6-dehydratase: V1500_22810.
- 2-trans,6-trans-Farnesal <=> Farnesoic acid. 2-trans,6-trans-Farnesal + NAD+ + H2O <=> Farnesoic acid + NADH + H+ (R08146, EC 1.2.1.3). Catalysed by aldehyde dehydrogenase (NAD+): V1500_11120.
- 3-Ureidopropionate <=> beta-Alanine. 3-Ureidopropionate + H2O <=> beta-Alanine + CO2 + Ammonia (R00905, EC 3.5.1.6). Catalysed by beta-ureidopropionase / N-carbamoyl-L-amino-acid hydrolase: V1500_03065.
- (R)-3-Ureidoisobutyrate <=> (R)-3-Amino-2-methylpropanoate. (R)-3-Ureidoisobutyrate + H2O <=> (R)-3-Amino-2-methylpropanoate + CO2 + Ammonia (R04666, EC 3.5.1.6). Catalysed by beta-ureidopropionase / N-carbamoyl-L-amino-acid hydrolase: V1500_03065.
- L-Threonine <=> 2-Oxobutanoate. L-Threonine <=> 2-Oxobutanoate + Ammonia (R00996, EC 4.3.1.19). Catalysed by threonine dehydratase: ilvA (V1500_17585).
- L-Cystathionine <=> L-Cysteine. L-Cystathionine + H2O <=> L-Cysteine + Ammonia + 2-Oxobutanoate (R01001, EC 4.4.1.1). Catalysed by cystathionine gamma-lyase / homocysteine desulfhydrase: V1500_19435.
- 7,8-Dihydroneopterin 3'-triphosphate <=> 6-Pyruvoyltetrahydropterin. 7,8-Dihydroneopterin 3'-triphosphate <=> 6-Pyruvoyltetrahydropterin + Triphosphate (R04286, EC 4.2.3.12). Catalysed by 6-pyruvoyltetrahydropterin/6-carboxytetrahydropterin synthase: queD.
- (2R)-3-Sulfolactate <=> 3-Sulfopyruvate. (2R)-3-Sulfolactate + NAD+ <=> 3-Sulfopyruvate + NADH + H+ (R07136, EC 1.1.1.37). Catalysed by malate dehydrogenase: mdh.
- L-Arginine <=> L-Ornithine + Urea. L-Arginine + H2O <=> L-Ornithine + Urea (R00551, EC 3.5.3.1). Catalysed by arginase: rocF (V1500_00980).
- L-Tyrosine <=> 3-(4-Hydroxyphenyl)pyruvate. L-Tyrosine + 2-Oxoglutarate <=> 3-(4-Hydroxyphenyl)pyruvate + L-Glutamate (R00734, EC 2.6.1.1, 2.6.1.9). Catalysed by aspartate aminotransferase: V1500_17915; histidinol-phosphate aminotransferase: hisC.
- Pantothenate <=> D-4'-Phosphopantothenate. ATP + Pantothenate <=> ADP + D-4'-Phosphopantothenate (R03018, EC 2.7.1.33). Catalysed by type II pantothenate kinase: coaW (V1500_11340).
- 2-Hydroxy-5-carboxymethylmuconate semialdehyde <=> 5-Carboxymethyl-2-hydroxymuconate. 2-Hydroxy-5-carboxymethylmuconate semialdehyde + NAD+ + H2O <=> 5-Carboxymethyl-2-hydroxymuconate + NADH + H+ (R04418, EC 1.2.1.60). Catalysed by 5-carboxymethyl-2-hydroxymuconic-semialdehyde dehydrogenase: hpaE (V1500_17010).
- GTP <=> (8S)-3',8-Cyclo-7,8-dihydroguanosine 5'-triphosphate. GTP + S-Adenosyl-L-methionine + Reduced acceptor <=> (8S)-3',8-Cyclo-7,8-dihydroguanosine 5'-triphosphate + 5'-Deoxyadenosine + L-Methionine + Acceptor (R09394, EC 4.1.99.22). Catalysed by GTP 3',8-cyclase: moaA (V1500_05785).
- (8S)-3',8-Cyclo-7,8-dihydroguanosine 5'-triphosphate <=> Precursor Z. (8S)-3',8-Cyclo-7,8-dihydroguanosine 5'-triphosphate + H2O <=> Precursor Z + Diphosphate (R11372, EC 4.6.1.17). Catalysed by cyclic pyranopterin monophosphate synthase: moaC (V1500_02000).
- L-Serine <=> Pyruvate. L-Serine <=> Pyruvate + Ammonia (R00220, EC 4.3.1.19). Catalysed by threonine dehydratase: ilvA.
- 3-Aminopropanal <=> beta-Alanine. 3-Aminopropanal + NAD+ + H2O <=> beta-Alanine + NADH + H+ (R00904, EC 1.2.1.3). Catalysed by aldehyde dehydrogenase (NAD+): V1500_11120.
- N4-Acetylaminobutanal <=> 4-Acetamidobutanoate. N4-Acetylaminobutanal + NAD+ + H2O <=> 4-Acetamidobutanoate + NADH + H+ (R05050, EC 1.2.1.3). Catalysed by aldehyde dehydrogenase (NAD+): V1500_11120.
- Glycine + Lipoylprotein <=> [Protein]-S8-aminomethyldihydrolipoyllysine + CO2 (R03425, EC 1.4.4.2). Catalysed by glycine cleavage system P protein (glycine dehydrogenase) subunit 1: gcvPA.
- [Protein]-S8-aminomethyldihydrolipoyllysine + Tetrahydrofolate <=> Dihydrolipoylprotein + 5,10-Methylenetetrahydrofolate + Ammonia (R04125, EC 2.1.2.10). Catalysed by glycine cleavage system T protein (aminomethyltransferase): gcvT.
- Catechol <=> cis,cis-Muconate. Catechol + Oxygen <=> cis,cis-Muconate (R00817, EC 1.13.11.1). Catalysed by catechol 1,2-dioxygenase: V1500_14330.
- 1-Acyl-sn-glycerol 3-phosphate <=> Phosphatidate. Phosphatidate + CoA <=> 1-Acyl-sn-glycerol 3-phosphate + Acyl-CoA (R02241, EC 2.3.1.51). Catalysed by 1-acyl-sn-glycerol-3-phosphate acyltransferase: V1500_18155.
- 2,5-Dioxopentanoate <=> 2-Oxoglutarate. 2,5-Dioxopentanoate + NADP+ + H2O <=> 2-Oxoglutarate + NADPH + H+ (R00264, EC 1.2.1.3). Catalysed by aldehyde dehydrogenase (NAD+): V1500_11120.
- (S)-1-Pyrroline-5-carboxylate <=> L-Proline. L-Proline + NAD+ <=> (S)-1-Pyrroline-5-carboxylate + NADH + H+ (R01248, EC 1.5.1.2). Catalysed by pyrroline-5-carboxylate reductase: proC.
- 3-Phosphonooxypyruvate <=> O-Phospho-L-serine. O-Phospho-L-serine + 2-Oxoglutarate <=> 3-Phosphonooxypyruvate + L-Glutamate (R04173, EC 2.6.1.52). Catalysed by phosphoserine aminotransferase: serC.
- 4-Aminobutanoate <=> Succinate semialdehyde. 4-Aminobutanoate + 2-Oxoglutarate <=> Succinate semialdehyde + L-Glutamate (R01648, EC 2.6.1.19). Catalysed by 4-aminobutyrate aminotransferase / (S)-3-amino-2-methylpropionate transaminase / 5-aminovalerate transaminase: gabT.
- L-Arogenate <=> L-Phenylalanine. L-Arogenate <=> L-Phenylalanine + H2O + CO2 (R00691, EC 4.2.1.51). Catalysed by prephenate dehydratase: pheA.
- UDP-N-acetyl-alpha-D-glucosamine <=> UDP-N-acetyl-D-mannosamine (R00420, EC 5.1.3.14). Catalysed by UDP-N-acetylglucosamine 2-epimerase (non-hydrolysing): wecB (V1500_22755), wecB (V1500_23795).
- Hexadecanoic acid <=> Palmitoyl-CoA. ATP + Hexadecanoic acid + CoA <=> AMP + Palmitoyl-CoA + Diphosphate (R01280, EC 6.2.1.3). Catalysed by long-chain-fatty-acid---CoA ligase: V1500_10655, V1500_20150.
- Ubiquinone + NADH + H+ => Ubiquinol + NAD+. Ubiquinone + NADH + H+ + 4 H+ <=> Ubiquinol + NAD+ + 4 H+ (R11945, EC 7.1.1.2). Catalysed by NADH-quinone oxidoreductase subunit A: V1500_23735; NADH-quinone oxidoreductase subunit D: V1500_23720; NADH-quinone oxidoreductase subunit H: nuoH (V1500_23715); NADH-quinone oxidoreductase subunit I: nuoI (V1500_23710); NADH-quinone oxidoreductase subunit J: V1500_23705; NADH-quinone oxidoreductase subunit K: nuoK (V1500_23700); NADH-quinone oxidoreductase subunit L: nuoL (V1500_23695); NADH-quinone oxidoreductase subunit N: nuoN (V1500_23685).
- D-Ribose 5-phosphate + D-Glyceraldehyde 3-phosphate + L-Glutamine <=> Pyridoxal phosphate. D-Ribose 5-phosphate + D-Glyceraldehyde 3-phosphate + L-Glutamine <=> Pyridoxal phosphate + L-Glutamate + 3 H2O + Orthophosphate (R10089, EC 4.3.3.6). Catalysed by pyridoxal 5'-phosphate synthase pdxS subunit: pdxS (V1500_00085); pyridoxal 5'-phosphate synthase pdxT subunit: pdxT (V1500_00090).
- 2-Oxoadipate <=> Glutaryl-CoA. 2-Oxoadipate + CoA + NAD+ <=> Glutaryl-CoA + CO2 + NADH + H+ (R01933, EC 1.2.1.-). Catalysed by 2-oxoglutarate dehydrogenase E2 component (dihydrolipoamide succinyltransferase): odhB.
- Malonyl-[acyl-carrier protein] + Hexadecanoyl-[acp] <=> 3-Oxostearoyl-[acp]. Hexadecanoyl-[acp] + Malonyl-[acyl-carrier protein] <=> 3-Oxostearoyl-[acp] + Acyl-carrier protein + CO2 (R07762, EC 2.3.1.179). Catalysed by 3-oxoacyl-[acyl-carrier-protein] synthase II: fabF.
- (2E)-Octadecenoyl-[acp] <=> Octadecanoyl-[acyl-carrier protein]. (2E)-Octadecenoyl-[acp] + NADH + H+ <=> Octadecanoyl-[acyl-carrier protein] + NAD+ (R07765, EC 1.3.1.9). Catalysed by enoyl-[acyl-carrier protein] reductase I: fabI.
- Octanoic acid <=> [Lipoyl-carrier protein E2]-N6-octanoyl-L-lysine. ATP + Octanoic acid + Lipoyl-carrier protein E2 <=> [Lipoyl-carrier protein E2]-N6-octanoyl-L-lysine + AMP + Diphosphate (R12429, EC 6.3.1.20). Catalysed by lipoate---protein ligase: V1500_05530.
- CoA <=> Acyl-carrier protein. CoA + Apo-[acyl-carrier protein] <=> Adenosine 3',5'-bisphosphate + Acyl-carrier protein (R01625, EC 2.7.8.7). Catalysed by holo-[acyl-carrier protein] synthase: acpS (V1500_01820).
- Hexadecanoyl-[acp] <=> Hexadecenoyl-[acyl-carrier protein]. Hexadecanoyl-[acp] + 2 Reduced ferredoxin + Oxygen + 2 H+ <=> Hexadecenoyl-[acyl-carrier protein] + 2 Oxidized ferredoxin + 2 H2O (R08161, EC 1.14.19.2). Catalysed by acyl-[acyl-carrier protein] desaturase: V1500_15410.
- Butanoyl-CoA <=> Acetoacetyl-CoA. Butanoyl-CoA + Acetoacetate <=> Butanoic acid + Acetoacetyl-CoA (R01365, EC 2.8.3.9). Catalysed by acetate CoA/acetoacetate CoA-transferase alpha subunit: V1500_17490.
- Acetoacetyl-CoA <=> Acetoacetate. Acetoacetyl-CoA + Acetate <=> Acetoacetate + Acetyl-CoA (R01359, EC 2.8.3.8). Catalysed by acetate CoA/acetoacetate CoA-transferase alpha subunit: V1500_17490.
- 3-Oxopropanoate <=> beta-Alanine. beta-Alanine + 2-Oxoglutarate <=> 3-Oxopropanoate + L-Glutamate (R00908, EC 2.6.1.19). Catalysed by 4-aminobutyrate aminotransferase / (S)-3-amino-2-methylpropionate transaminase / 5-aminovalerate transaminase: gabT.
- Propanoyl-CoA <=> Propanoyl phosphate. Propanoyl-CoA + Orthophosphate <=> Propanoyl phosphate + CoA (R00921, EC 2.3.1.8). Catalysed by phosphate acetyltransferase: pta.
- Propanoyl-CoA <=> 2-Methylacetoacetyl-CoA. Propanoyl-CoA + Acetyl-CoA <=> CoA + 2-Methylacetoacetyl-CoA (R00927, EC 2.3.1.16). Catalysed by acetyl-CoA acyltransferase: V1500_04375.
- L-Glutamate <=> L-Glutamine. L-Glutamine + H2O <=> L-Glutamate + Ammonia (R00256, EC 3.5.1.2, 6.3.5.5). Catalysed by glutaminase: glsA (V1500_12970); carbamoyl-phosphate synthase large subunit: V1500_22790; phosphoribosylformylglycinamidine synthase subunit PurQ / glutaminase: purQ.
- L-Glutamate <=> D-Glutamate (R00260, EC 5.1.1.3). Catalysed by glutamate racemase: racE (V1500_20065).
- 2-Oxoglutarate <=> L-Glutamate. 2 L-Glutamate + NADP+ <=> L-Glutamine + 2-Oxoglutarate + NADPH + H+ (R00114, EC 1.4.1.13). Catalysed by glutamate synthase (NADPH) large chain: gltB; glutamate synthase (NADPH) small chain: gltD.
- (4R)-4-Hydroxy-2-oxoglutarate <=> L-erythro-4-Hydroxyglutamate. L-erythro-4-Hydroxyglutamate + 2-Oxoglutarate <=> (4R)-4-Hydroxy-2-oxoglutarate + L-Glutamate (R05052, EC 2.6.1.1). Catalysed by aspartate aminotransferase: V1500_17915.
- (4R)-4-Hydroxy-2-oxoglutarate <=> L-erythro-4-Hydroxyglutamate. D-Aspartate + (4R)-4-Hydroxy-2-oxoglutarate <=> Oxaloacetate + L-erythro-4-Hydroxyglutamate (R05053, EC 2.6.1.21). Catalysed by D-alanine transaminase: dat (V1500_20730).
- Pyridoxine <=> Pyridoxine phosphate. ATP + Pyridoxine <=> ADP + Pyridoxine phosphate (R01909, EC 2.7.1.35). Catalysed by pyridoxine kinase: pdxK (V1500_24090).
- L-Threonine <=> L-2-Amino-3-oxobutanoic acid. L-Threonine + NAD+ <=> L-2-Amino-3-oxobutanoic acid + NADH + H+ (R01465, EC 1.1.1.103). Catalysed by threonine 3-dehydrogenase: tdh (V1500_10475).
- Acetaldehyde <=> Acetate. Acetaldehyde + NAD+ + H2O <=> Acetate + NADH + H+ (R00710, EC 1.2.1.3). Catalysed by aldehyde dehydrogenase (NAD+): V1500_11120.
- Pyruvate <=> Acetyl-CoA. Pyruvate + CoA + NAD+ <=> Acetyl-CoA + CO2 + NADH + H+ (R00209, EC 1.2.1.104). Catalysed by pyruvate dehydrogenase E1 component subunit alpha: pdhA (V1500_09215), pdhA (V1500_12595); pyruvate dehydrogenase E2 component (dihydrolipoyllysine-residue acetyltransferase): V1500_09225.
- Pyruvate <=> L-Cysteine. L-Cysteine + H2O <=> Hydrogen sulfide + Pyruvate + Ammonia (R00782, EC 4.4.1.1, 4.4.1.13). Catalysed by cysteine-S-conjugate beta-lyase: metC; cysteine-S-conjugate beta-lyase: V1500_21485; cystathionine gamma-lyase / homocysteine desulfhydrase: V1500_19435.
- L-Cystine <=> Thiocysteine. L-Cystine + H2O <=> Pyruvate + Ammonia + Thiocysteine (R02408, EC 4.4.1.1, 4.4.1.13). Catalysed by cysteine-S-conjugate beta-lyase: metC; cysteine-S-conjugate beta-lyase: V1500_21485; cystathionine gamma-lyase / homocysteine desulfhydrase: V1500_19435.
- L-Cysteate <=> 3-Sulfopyruvate. L-Cysteate + 2-Oxoglutarate <=> 3-Sulfopyruvate + L-Glutamate (R02433, EC 2.6.1.1). Catalysed by aspartate aminotransferase: V1500_17915.
- Pyruvate <=> D-Alanine. D-Alanine + 2-Oxoglutarate <=> Pyruvate + D-Glutamate (R01148, EC 2.6.1.21). Catalysed by D-alanine transaminase: dat.
- D-Alanine <=> D-Alanyl-D-alanine. ATP + 2 D-Alanine <=> ADP + Orthophosphate + D-Alanyl-D-alanine (R01150, EC 6.3.2.4). Catalysed by D-alanine-D-alanine ligase: V1500_01355.
- Pyruvate <=> D-Alanine. D-Amino acid + Pyruvate <=> 2-Oxo acid + D-Alanine (R01344, EC 2.6.1.21). Catalysed by D-alanine transaminase: dat.
- 3-Sulfinylpyruvate <=> 3-Sulfino-L-alanine. 3-Sulfino-L-alanine + 2-Oxoglutarate <=> 3-Sulfinylpyruvate + L-Glutamate (R02619, EC 2.6.1.1). Catalysed by aspartate aminotransferase: V1500_17915.
- Mercaptopyruvate <=> L-Cysteine. L-Cysteine + 2-Oxoglutarate <=> Mercaptopyruvate + Glutamate (R00896, EC 2.6.1.1). Catalysed by aspartate aminotransferase: V1500_17915.
- Phosphoenolpyruvate <=> Pyruvate. Nucleoside triphosphate + Pyruvate <=> NDP + Phosphoenolpyruvate (R02320, EC 2.7.1.40). Catalysed by pyruvate kinase: pyk.
- L-Threonine O-3-phosphate <=> D-1-Aminopropan-2-ol O-phosphate. L-Threonine O-3-phosphate <=> D-1-Aminopropan-2-ol O-phosphate + CO2 (R06530, EC 4.1.1.81). Catalysed by threonine-phosphate decarboxylase: cobD (V1500_24165).
- 2-Oxoglutarate <=> Succinyl-CoA. 2-Oxoglutarate + CoA + NAD+ <=> Succinyl-CoA + CO2 + NADH + H+ (R08549, EC 1.2.1.105). Catalysed by 2-oxoglutarate dehydrogenase E1 component: sucA; 2-oxoglutarate dehydrogenase E2 component (dihydrolipoamide succinyltransferase): odhB.
- D-Glutamate <=> D-Glutamine. D-Glutamine + H2O <=> D-Glutamate + Ammonia (R01579, EC 3.5.1.2). Catalysed by glutaminase: glsA; phosphoribosylformylglycinamidine synthase subunit PurQ / glutaminase: purQ.
- 2-Hydroxy-6-oxoocta-2,4,7-trienoate <=> 3-Vinylcatechol. 3-Vinylcatechol + Oxygen <=> 2-Hydroxy-6-oxoocta-2,4,7-trienoate (R05404, EC 1.13.11.2). Catalysed by catechol 2,3-dioxygenase: V1500_05150.
- (S)-Methylmalonate semialdehyde <=> Methylmalonate. (S)-Methylmalonate semialdehyde + NAD+ + H2O <=> Methylmalonate + NADH + H+ (R03869, EC 1.2.1.3). Catalysed by aldehyde dehydrogenase (NAD+): V1500_11120.
- (S)-Methylmalonate semialdehyde <=> L-3-Aminoisobutanoate. L-3-Aminoisobutanoate + 2-Oxoglutarate <=> (S)-Methylmalonate semialdehyde + L-Glutamate (R04188, EC 2.6.1.22). Catalysed by 4-aminobutyrate aminotransferase / (S)-3-amino-2-methylpropionate transaminase / 5-aminovalerate transaminase: gabT.
- D-Phenylalanine <=> Phenylpyruvate. D-Phenylalanine + 2-Oxoglutarate <=> Phenylpyruvate + D-Glutamate (R01582, EC 2.6.1.21). Catalysed by D-alanine transaminase: dat.
- 2-Phenylacetamide <=> Phenylacetic acid. 2-Phenylacetamide + H2O <=> Phenylacetic acid + Ammonia (R02540, EC 3.5.1.4). Catalysed by amidase: V1500_03485.
- Mandelonitrile <=> Prunasin. Prunasin + H2O <=> Mandelonitrile + D-Glucose (R02558, EC 3.2.1.21). Catalysed by beta-glucosidase: V1500_06490.
- Prunasin <=> Amygdalin. Prunasin + D-Glucose <=> Amygdalin + H2O (R02985, EC 3.2.1.21). Catalysed by beta-glucosidase: V1500_06490.
- Quercetin <=> Isoquercitrin. Isoquercitrin + H2O <=> Quercetin + beta-D-Glucose (R13065, EC 3.2.1.21). Catalysed by beta-glucosidase: V1500_06490.
- Itaconate <=> Itaconyl-CoA. ATP + Itaconate + CoA <=> ADP + Orthophosphate + Itaconyl-CoA (R02404, EC 6.2.1.5). Catalysed by succinyl-CoA synthetase alpha subunit: sucD; succinyl-CoA synthetase beta subunit: sucC.
- GDP <=> GTP. GTP + Pyruvate <=> GDP + Phosphoenolpyruvate (R00430, EC 2.7.1.40). Catalysed by pyruvate kinase: pyk.
- Guanine <=> GMP. GMP + Diphosphate <=> Guanine + 5-Phospho-alpha-D-ribose 1-diphosphate (R01229, EC 2.4.2.8). Catalysed by hypoxanthine phosphoribosyltransferase: hpt (V1500_00395).
- Xanthine <=> Xanthosine 5'-phosphate. Xanthosine 5'-phosphate + Diphosphate <=> Xanthine + 5-Phospho-alpha-D-ribose 1-diphosphate (R02142, EC 2.4.2.8). Catalysed by hypoxanthine phosphoribosyltransferase: hpt.
- Xanthosine <=> Xanthine. Xanthosine + Orthophosphate <=> Xanthine + alpha-D-Ribose 1-phosphate (R02297, EC 2.4.2.1). Catalysed by purine-nucleoside phosphorylase: deoD.
- Deoxyguanosine <=> Guanine. Deoxyguanosine + Orthophosphate <=> Guanine + 2-Deoxy-D-ribose 1-phosphate (R01969, EC 2.4.2.1). Catalysed by purine-nucleoside phosphorylase: deoD.
- Tetrahydrofolate <=> 10-Formyltetrahydrofolate. L-Methionyl-tRNA + 10-Formyltetrahydrofolate <=> Tetrahydrofolate + N-Formylmethionyl-tRNA (R03940, EC 2.1.2.9). Catalysed by methionyl-tRNA formyltransferase: fmt (V1500_09790).
- Tetrahydrofolate <=> 5,10-Methenyltetrahydrofolate. 5'-Phosphoribosylglycinamide + 5,10-Methenyltetrahydrofolate + H2O <=> 5'-Phosphoribosyl-N-formylglycinamide + Tetrahydrofolate (R04326, EC 2.1.2.2). Catalysed by phosphoribosylglycinamide formyltransferase 1: purN.
- Adenosine <=> Adenine. Adenosine + Orthophosphate <=> Adenine + alpha-D-Ribose 1-phosphate (R01561, EC 2.4.2.1). Catalysed by purine-nucleoside phosphorylase: deoD.
- dATP <=> dADP. dATP + Pyruvate <=> dADP + Phosphoenolpyruvate (R01138, EC 2.7.1.40). Catalysed by pyruvate kinase: pyk.
- Deoxyadenosine <=> Adenine. Deoxyadenosine + Orthophosphate <=> Adenine + 2-Deoxy-D-ribose 1-phosphate (R02557, EC 2.4.2.1). Catalysed by purine-nucleoside phosphorylase: deoD.
- dAMP <=> Deoxyadenosine. ATP + Deoxyadenosine <=> ADP + dAMP (R02089, EC 2.7.1.76). Catalysed by deoxyadenosine/deoxycytidine kinase: V1500_00105.
- Hypoxanthine <=> Deoxyinosine. Deoxyinosine + Orthophosphate <=> Hypoxanthine + 2-Deoxy-D-ribose 1-phosphate (R02748, EC 2.4.2.1). Catalysed by purine-nucleoside phosphorylase: deoD.
- IMP <=> Hypoxanthine. IMP + Diphosphate <=> Hypoxanthine + 5-Phospho-alpha-D-ribose 1-diphosphate (R01132, EC 2.4.2.8). Catalysed by hypoxanthine phosphoribosyltransferase: hpt.
